Shewanella oneidensis MR-1 SEED model (ModelSEED/ProjectNotebooks): Serine Biosynthesis
Organism: Shewanella oneidensis
3 reactions and 5 genes.

1. 3-Phospho-D-glycerate:NAD+ 2-oxidoreductase (rxn01101), EC 1.1.1.95
   NAD + 3-Phosphoglycerate ⇌ NADH + H+ + 3-Phosphonooxypyruvate  (cytosol)
   Genes: peg.3304 or peg.549 or peg.802

2. 3-Phosphoserine:2-oxoglutarate aminotransferase (rxn02914), EC 2.6.1.52
   2-Oxoglutarate + phosphoserine ⇌ L-Glutamate + 3-Phosphonooxypyruvate  (cytosol)
   Genes: peg.2182

3. L-O-Phosphoserine phosphohydrolase (rxn00420), EC 3.1.3.3
   H2O + phosphoserine → Phosphate + L-Serine + H+  (cytosol)
   Genes: peg.1134

Genes: peg.3304, peg.549, peg.802, peg.2182, peg.1134